# De Novo Triacylglycerol Biosynthesis TG(20:2(11Z,14Z)/18:1(9Z)/18:4(6Z,9Z,12Z,15Z)) (SMP0034593, PW035495)

Organism: Homo sapiens
Category: Metabolite Pathway / Metabolic

## Steps
1. NADH + Dihydroxyacetone phosphate + Hydrogen Ion => NAD + Glycerol 3-phosphate; catalysed by Glycerol-3-phosphate dehydrogenase [NAD(+)], cytoplasmic (GPD1)
2. Eicosadienoyl-CoA + Glycerol 3-phosphate => Coenzyme A + LPA(20:2(11Z,14Z)/0:0); catalysed by Glycerol-3-phosphate acyltransferase 1, mitochondrial (GPAM)
3. Oleoyl-CoA + LPA(20:2(11Z,14Z)/0:0) => Coenzyme A + PA(20:2(11Z,14Z)/18:1(9Z)); catalysed by 1-acyl-sn-glycerol-3-phosphate acyltransferase alpha (AGPAT1)
4. Water + PA(20:2(11Z,14Z)/18:1(9Z)) => DG(20:2(11Z,14Z)/18:1(9Z)/0:0) + Phosphate; catalysed by Phosphatidate phosphatase LPIN1 (LPIN1)
5. DG(20:2(11Z,14Z)/18:1(9Z)/0:0) + Stearidonoyl-CoA => Coenzyme A + TG(20:2(11Z,14Z)/18:1(9Z)/18:4(6Z,9Z,12Z,15Z)); catalysed by Diacylglycerol O-acyltransferase 1 (DGAT1)

## Linked pathways
Glycolysis via Dihydroxyacetone phosphate

## Proteins
Glycerol-3-phosphate acyltransferase 1, mitochondrial (GPAM, Q9HCL2); Glycerol-3-phosphate dehydrogenase [NAD(+)], cytoplasmic (GPD1, P21695); 1-acyl-sn-glycerol-3-phosphate acyltransferase alpha (AGPAT1, Q99943); Diacylglycerol O-acyltransferase 1 (DGAT1, O75907); Phosphatidate phosphatase LPIN1 (LPIN1, Q14693)

## Metabolites
Coenzyme A; DG(20:2(11Z,14Z)/18:1(9Z)/0:0); Dihydroxyacetone phosphate; Eicosadienoyl-CoA; Glycerol 3-phosphate; Hydrogen Ion; LPA(20:2(11Z,14Z)/0:0); NAD; NADH; Oleoyl-CoA; PA(20:2(11Z,14Z)/18:1(9Z)); Phosphate; Stearidonoyl-CoA; TG(20:2(11Z,14Z)/18:1(9Z)/18:4(6Z,9Z,12Z,15Z)); Water

## Summary
A triglyceride (TG, triacylglycerol, TAG, or triacylglyceride) is an ester derived from glycerol and three fatty acids. Triglycerides are the main constituents of body fat in humans and other animals, as well as vegetable fat. They are also present in the blood to enable the bidirectional transference of adipose fat and blood glucose from the liver, and are a major component of human skin oils. (Wikipedia) De novo biosynthesis of triglycerides is also known as the phosphatidic acid pathway, and it is mainly associated with the liver and adipose tissue. All membrane-localized enzymes are coloured dark green in the image. First, dihydroxyacetone phosphate (or glycerone phosphate) from glycolysis is used by the cytosolic enzyme glycerol-3-phosphate dehydrogenase [NAD(+)] to synthesize sn-glycerol 3-phosphate. Second, the mitochondrial outer membrane enzyme glycerol-3-phosphate acyltransferase esterifies an acyl-group to the sn-1 position of sn-glycerol 3-phosphate to form 1-acyl-sn-glycerol 3-phosphate (lysophosphatidic acid or LPA). The next three steps are localized to the endoplasmic reticulum membrane. The enzyme 1-acyl-sn-glycerol-3-phosphate acyltransferase converts LPA into phosphatidic acid (1,2-diacyl-sn-glycerol 3-phosphate) by esterifying an acyl-group to the sn-2 position of the glycerol backbone. Next, magnesium-dependent phosphatidate phosphatase catalyzes the conversion of phosphatidic acid into diacylglycerol. Last, the enzyme diacylglycerol O-acyltransferase synthesizes triacylglycerol from diacylglycerol and a fatty acyl-CoA.

## References
PMID 18238778, PMID 21873652, PMID 16214399, PMID 8944226, PMID 24549054, PMID 7772607, PMID 14702039, PMID 17974005